iTSA525 (Wheaties91/ctherm_tsacch_coculture): Glycolysis/Gluconeogenesis
Organism: an organism or community that the file does not name
18 reactions and 23 genes.

- NADH + H+ + Acetaldehyde → NAD+ + Ethanol in the cytoplasm. Alcohol dehydrogenase (NAD) (EC 1.1.1.1), encoded by iron__containing_alcohol_dehydrogenase_1049 or iron__containing_alcohol_dehydrogenase_0416.
- H+ + Acetaldehyde + NADPH → Ethanol + NADP+ in the cytoplasm. Alcohol dehydrogenase (NADP) (EC 1.1.1.1), encoded by iron__containing_alcohol_dehydrogenase_1049 or iron__containing_alcohol_dehydrogenase_0416.
- D-Glycerate 2-phosphate ⇌ Phosphoenolpyruvate + H2O in the cytoplasm. enolase (EC 4.2.1.11), encoded by Enolase.
- H+ + ADP + Phosphoenolpyruvate → ATP + Pyruvate in the cytoplasm. pyruvate kinase (EC 2.7.1.40), encoded by pyruvate_kinase.
- NAD+ + L-Lactate ⇌ NADH + H+ + Pyruvate in the cytoplasm. L-lactatedehydrogenase (EC 1.1.1.27), encoded by L__lactate_dehydrogenase.
- H+ + ATP + D-Glucose 1-phosphate → Diphosphate + ADP glucose in the cytoplasm. glucose-1-phosphateadenylyltransferase (EC 2.7.7.27), encoded by Nucleotidyl_transferase_1188.
- ATP + (R)-Glycerate → H+ + ADP + 3-Phospho-D-glycerate in the cytoplasm. glyceratekinase (EC 2.7.1.31), encoded by glycerate_kinase.
- ATP + 3-Phospho-D-glycerate ⇌ ADP + 3-Phospho-D-glyceroyl phosphate in the cytoplasm. phosphoglycerate kinase (EC 2.7.2.3), encoded by Phosphoglycerate_kinase.
- NAD+ + Phosphate + Glyceraldehyde 3-phosphate ⇌ NADH + H+ + 3-Phospho-D-glyceroyl phosphate in the cytoplasm. glyceraldehyde-3-phosphatedehydrogenase (EC 1.2.1.12), encoded by glyceraldehyde__3__phosphate_dehydrogenase,_type_I.
- D-Glycerate 2-phosphate ⇌ 3-Phospho-D-glycerate in the cytoplasm. phosphoglycerate mutase (EC 5.4.2.1, 5.4.2.12), encoded by phosphoglucosamine_mutase or 2,3__bisphosphoglycerate__independent_phosphoglycerate_mutase.
- ATP + Glycerol → H+ + ADP + Glycerol 3-phosphate in the cytoplasm. glycerolkinase (EC 2.7.1.30), encoded by Glycerol_kinase_0494 or Glycerol_kinase_1204.
- ATP + D-Glucose → H+ + ADP + D-Glucose 6-phosphate in the cytoplasm. hexokinase (D-glucose:ATP) (EC 2.7.1.2), encoded by glucokinase_ROK_family or ROK_family_protein_1255 or ROK_family_protein_2297.
- D-Glucose 6-phosphate ⇌ D-Fructose 6-phosphate in the cytoplasm. glucose-6-phosphate isomerase (EC 5.3.1.9), encoded by Glucose__6__phosphate_isomerase.
- ATP + D-Fructose 6-phosphate → H+ + ADP + D-Fructose 1,6-bisphosphate in the cytoplasm. phosphofructokinase (EC 2.7.1.11), encoded by 6-phosphofructokinase.
- D-Fructose 1,6-bisphosphate ⇌ Glyceraldehyde 3-phosphate + Dihydroxyacetone phosphate in the cytoplasm. fructose-bisphosphatealdolase (EC 4.1.2.13), encoded by fructose__1,6__bisphosphate_aldolase,_class_II.
- NADH + H+ + Dihydroxyacetone phosphate → NAD+ + Glycerol 3-phosphate in the cytoplasm. glycerol-3-phosphate dehydrogenase (NAD) (EC 1.1.1.94), encoded by Glycerol__3__phosphate_dehydrogenase_NADP+.
- Dihydroxyacetone phosphate ⇌ Glyceraldehyde 3-phosphate in the cytoplasm. triose-phosphateisomerase (EC 5.3.1.1), encoded by triosephosphate_isomerase_2312 or triosephosphate_isomerase_2484.
- D-Glucose 1-phosphate ⇌ D-Glucose 6-phosphate in the cytoplasm. phosphogluco mutase (EC 5.4.2.2, 5.4.2.8), encoded by phosphoglucomutase/phosphomannomutase_alpha/beta/alpha_domain_I or Nucleotidyl_transferase_1188.

Genes: iron__containing_alcohol_dehydrogenase_1049, iron__containing_alcohol_dehydrogenase_0416, Enolase, fructose__1,6__bisphosphate_aldolase,_class_II, Glycerol__3__phosphate_dehydrogenase_NADP+, glyceraldehyde__3__phosphate_dehydrogenase,_type_I, Nucleotidyl_transferase_1188, glycerate_kinase, Glycerol_kinase_0494, Glycerol_kinase_1204, glucokinase_ROK_family, ROK_family_protein_1255, ROK_family_protein_2297, L__lactate_dehydrogenase, 6-phosphofructokinase, Glucose__6__phosphate_isomerase, Phosphoglycerate_kinase, phosphoglucosamine_mutase, 2,3__bisphosphoglycerate__independent_phosphoglycerate_mutase, phosphoglucomutase/phosphomannomutase_alpha/beta/alpha_domain_I, pyruvate_kinase, triosephosphate_isomerase_2312, triosephosphate_isomerase_2484